AGORA2 Streptococcus agalactiae GD201008 001: Squalene and cholesterol synthesis
Organism: Streptococcus agalactiae GD201008 001
7 reactions and 14 genes.

reaction | equation | compartment | EC | gene rule | PMID
(2E,6E)-farnesyl-diphosphate diphosphate-lyase(alpha-farnesene-forming) | Farnesyl diphosphate <-> alpha-Farnesene + Diphosphate | cytosol | - | A964_RS06715 or WP_001269902.1 | -
Hydroxymethylglutaryl CoA reductase (ir) | 2 H+ + Hydroxymethylglutaryl-CoA + 2 NADH -> CoA + (R)-mevalonate + 2 NAD+ | cytosol | 1.1.1.88 | A964_RS06405 | -
Mevalonate Kinase (ATP) Cytosol | ATP + (R)-mevalonate -> (R)-5-phosphonatomevalonate(3-) + ADP + H+ | cytosol | - | (A964_RS06450 or WP_000659719.1) or (WP_000164273.1 or A964_RS08200) | -
Phosphomevalonate Kinase, Cytosol | (R)-5-phosphonatomevalonate(3-) + ATP -> (R)-5-Diphosphomevalonate + ADP | cytosol | - | A964_RS06440 or WP_000241520.1 | -
Diphosphomevalonate Decarboxylase, Cytosol | (R)-5-Diphosphomevalonate + ATP -> ADP + CO2 + Isopentenyl diphosphate + phosphate | cytosol | - | A964_RS06445 or WP_000348826.1 | -
Isopentenyl-Diphosphate D-Isomerase | Isopentenyl diphosphate <-> Dimethylallyl diphosphate | cytosol | 5.3.3.2 | A964_RS06435 | -
Hydroxymethylglutaryl CoA synthase | CoA + H+ + Hydroxymethylglutaryl-CoA <-> Acetoacetyl-CoA + Acetyl-CoA + H2O | cytosol | 2.3.3.10 | WP_001244949.1 or A964_RS06400 | -